Thiamine metabolism in Halomonas campaniensis
Subsystem of KBase model GCF_000696485.1, a genome-scale metabolic model of Halomonas campaniensis. It holds 7 reactions and 7 genes.
The model file names no subsystems; reactions are grouped by the subsystem or pathway that their identifiers have in BiGG, VMH, KEGG or MetaCyc, so a group may be only a fragment of its pathway.

1. ATP:4-amino-5-hydroxymethyl-2-methylpyrimidine 5-phosphotransferase (rxn02484_c0), EC 2.7.1.49
   ATP + Toxopyrimidine ⇌ ADP + H+ + 4-Amino-5-phosphomethyl-2-methylpyrimidine  (cytosol)
   Genes: FF32_RS06025 and FF32_RS05400

2. ATP:4-amino-2-methyl-5-phosphomethylpyrimidine phosphotransferase (rxn03108_c0), EC 2.7.4.7
   ATP + H+ + 4-Amino-5-phosphomethyl-2-methylpyrimidine ⇌ ADP + 4-Amino-2-methyl-5-diphosphomethylpyrimidine  (cytosol)
   Genes: FF32_RS06025 and FF32_RS05400

3. 2-methyl-4-amino-5-hydroxymethylpyrimidine-diphosphate:4-methyl-5-(2-phosphoethyl)-thiazole 2-methyl-4-aminopyridine-5-methenyltransferase (rxn02305_c0), EC 2.5.1.3
   4-Methyl-5--2-phosphoethyl-thiazole + 4-Amino-2-methyl-5-diphosphomethylpyrimidine ⇌ PPi + Thiamine phosphate  (cytosol)
   Genes: FF32_RS07165

4. ATP:thiamin-phosphate phosphotransferase (rxn00438_c0), EC 2.7.4.16
   ATP + H+ + Thiamine phosphate ⇌ ADP + TPP  (cytosol)
   Genes: FF32_RS18245

5. glycine oxidase (rxn07295_c0), EC 1.4.3.19
   Glycine → 3 H+ + Iminoglycine  (cytosol)
   Genes: FF32_RS02990

6. 1-Deoxy-D-xylulose-5-phosphate pyruvate-lyase (carboxylating) (rxn03909_c0), EC 2.2.1.7
   Pyruvate + H+ + Glyceraldehyde3-phosphate → CO2 + 1-deoxy-D-xylulose5-phosphate  (cytosol)
   Genes: FF32_RS05105

7. ATP:4-methyl-5-(2-hydroxyethyl)-thiazole 2-phosphotransferase (rxn03075_c0), EC 2.7.1.50
   ATP + 4-Methyl-5--2-hydroxyethyl-thiazole ⇌ ADP + H+ + 4-Methyl-5--2-phosphoethyl-thiazole  (cytosol)
   Genes: FF32_RS07170

Genes: FF32_RS07165, FF32_RS06025, FF32_RS05400, FF32_RS02990, FF32_RS05105, FF32_RS07170, FF32_RS18245